Organism: Mus musculus
Category: Metabolic

Description
A triglyceride (TG, triacylglycerol, TAG, or triacylglyceride) is an ester derived from glycerol and three fatty acids. Triglycerides are the main constituents of body fat in humans and other animals, as well as vegetable fat. They are also present in the blood to enable the bidirectional transference of adipose fat and blood glucose from the liver, and are a major component of human skin oils (Wikipedia). De novo biosynthesis of triglycerides is also known as the phosphatidic acid pathway, and it is mainly associated with the liver and adipose tissue. All membrane-localized enzymes are coloured dark green in the image. First, dihydroxyacetone phosphate (or glycerone phosphate) from glycolysis is used by the cytosolic enzyme glycerol-3-phosphate dehydrogenase [NAD(+)] to synthesize sn-glycerol 3-phosphate. Second, the mitochondrial outer membrane enzyme glycerol-3-phosphate acyltransferase esterifies an acyl-group to the sn-1 position of sn-glycerol 3-phosphate to form 1-acyl-sn-glycerol 3-phosphate (lysophosphatidic acid or LPA). The next three steps are localized to the endoplasmic reticulum membrane. The enzyme 1-acyl-sn-glycerol-3-phosphate acyltransferase converts LPA into phosphatidic acid (1,2-diacyl-sn-glycerol 3-phosphate) by esterifying an acyl-group to the sn-2 position of the glycerol backbone. Next, magnesium-dependent phosphatidate phosphatase catalyzes the conversion of phosphatidic acid into diacylglycerol. Last, the enzyme diacylglycerol O-acyltransferase synthesizes triacylglycerol from diacylglycerol and a fatty acyl-CoA.

Reactions and transport
1. NADH + Dihydroxyacetone phosphate + Hydrogen Ion => NAD + Glycerol 3-phosphate; catalyst: Glycerol-3-phosphate dehydrogenase [NAD(+)], cytoplasmic (Gpd1)
2. Stearoyl-CoA + Glycerol 3-phosphate => Coenzyme A + LPA(18:0/0:0); catalyst: Glycerol-3-phosphate acyltransferase 1, mitochondrial (Gpam)
3. Transport: LPA(18:0/0:0) [Mitochondrial Outer Membrane] => LPA(18:0/0:0) [Endoplasmic Reticulum Membrane]
4. Stearoyl-CoA + LPA(18:0/0:0) => Coenzyme A + PA(18:0/18:0); catalyst: 1-acyl-sn-glycerol-3-phosphate acyltransferase beta (Agpat2)
5. Water + PA(18:0/18:0) => DG(18:0/18:0/0:0) + Phosphate; catalyst: Phosphatidate phosphatase LPIN1 (Lpin1)
6. Stearoyl-CoA + DG(18:0/18:0/0:0) => Coenzyme A + TG(18:0/18:0/18:0); catalyst: Diacylglycerol O-acyltransferase 1 (Dgat1)

Linked pathways
Glycolysis via Dihydroxyacetone phosphate

Proteins
Diacylglycerol O-acyltransferase 1 (Dgat1, Q9Z2A7); Glycerol-3-phosphate acyltransferase 1, mitochondrial (Gpam, Q61586); Phosphatidate phosphatase LPIN1 (Lpin1, Q91ZP3); 1-acyl-sn-glycerol-3-phosphate acyltransferase beta (Agpat2, Q8K3K7); Glycerol-3-phosphate dehydrogenase [NAD(+)], cytoplasmic (Gpd1, P13707)

Metabolites
Coenzyme A; DG(18:0/18:0/0:0); Dihydroxyacetone phosphate; Glycerol 3-phosphate; Hydrogen Ion; LPA(18:0/0:0); NAD; NADH; PA(18:0/18:0); Phosphate; Stearoyl-CoA; TG(18:0/18:0/18:0); Water

Pathway: De Novo Triacylglycerol Biosynthesis TG(18:0/18:0/18:0) (SMP0065797, PW066807)